Ether lipid metabolism - Pectobacterium atrosepticum 21A
KEGG pathway pato00565
Organism: Pectobacterium atrosepticum 21A (Prokaryotes > Bacteria > Enterobacteria > Pectobacterium)
The steps and any description are KEGG's general ones. This genome's genes are matched to them by orthology.
Class: Metabolism > Lipid metabolism

## Reactions
  O-1-Alk-1-enyl-2-acyl-sn-glycero-3-phosphoethanolamine => 1-(1-Alkenyl)-sn-glycero-3-phosphoethanolamine. O-1-Alk-1-enyl-2-acyl-sn-glycero-3-phosphoethanolamine + H2O <=> 1-(1-Alkenyl)-sn-glycero-3-phosphoethanolamine + Carboxylate (R07379, EC 3.1.1.4). Catalysed by phospholipase A1/A2: GZ59_42300.
  1-Radyl-2-acyl-sn-glycero-3-phosphocholine => 1-Organyl-2-lyso-sn-glycero-3-phosphocholine. 1-Radyl-2-acyl-sn-glycero-3-phosphocholine + H2O <=> 1-Organyl-2-lyso-sn-glycero-3-phosphocholine + Carboxylate (R07387, EC 3.1.1.4). Catalysed by phospholipase A1/A2: GZ59_42300.
